Pseudomonas_E_yamanorum_MAG_02_testmultiplegenomes (TheMEMOLab/SalmonMicrobialGenomeAtlas_SMGA): Urea cycle
Organism: an organism or community that the file does not name
7 reactions and 26 genes.

1. N-acetylglutamate synthase, EC 2.3.1.1
   Acetyl-CoA + L-glutamate → N-acetyl-L-glutamate(2-) + CoA + H+  (cytosol)
   Genes: (Pseudomonas_E_yamanorum_MAG_02__testmultiplegenomes.RAST.CDS.2010 or Pseudomonas_E_yamanorum_MAG_02__testmultiplegenomes.RAST.CDS.4110) or (Pseudomonas_E_yamanorum_MAG_02__testmultiplegenomes.RAST.CDS.309 or Pseudomonas_E_yamanorum_MAG_02__testmultiplegenomes.RAST.CDS.2633 or Pseudomonas_E_yamanorum_MAG_02__testmultiplegenomes.RAST.CDS.695 or Pseudomonas_E_yamanorum_MAG_02__testmultiplegenomes.RAST.CDS.1944 or Pseudomonas_E_yamanorum_MAG_02__testmultiplegenomes.RAST.CDS.2092 or Pseudomonas_E_yamanorum_MAG_02__testmultiplegenomes.RAST.CDS.4013 or Pseudomonas_E_yamanorum_MAG_02__testmultiplegenomes.RAST.CDS.2415 or Pseudomonas_E_yamanorum_MAG_02__testmultiplegenomes.RAST.CDS.3413 or Pseudomonas_E_yamanorum_MAG_02__testmultiplegenomes.RAST.CDS.4247)

2. Acetylornithine deacetylase, reversible
   N(2)-acetyl-L-ornithine + H2O ⇌ Acetate + Ornithine  (cytosol)
   Genes: (Pseudomonas_E_yamanorum_MAG_02__testmultiplegenomes.RAST.CDS.1690 or Pseudomonas_E_yamanorum_MAG_02__testmultiplegenomes.RAST.CDS.1432 or Pseudomonas_E_yamanorum_MAG_02__testmultiplegenomes.RAST.CDS.3922 or Pseudomonas_E_yamanorum_MAG_02__testmultiplegenomes.RAST.CDS.5263) or Pseudomonas_E_yamanorum_MAG_02__testmultiplegenomes.RAST.CDS.2009

3. ornithine carbamoyltransferase, EC 2.1.3.3
   Carbamoyl phosphate + Ornithine ⇌ L-citrulline + H+ + phosphate  (cytosol)
   Genes: Pseudomonas_E_yamanorum_MAG_02__testmultiplegenomes.RAST.CDS.2650 or Pseudomonas_E_yamanorum_MAG_02__testmultiplegenomes.RAST.CDS.4385 or Pseudomonas_E_yamanorum_MAG_02__testmultiplegenomes.RAST.CDS.4865 or Pseudomonas_E_yamanorum_MAG_02__testmultiplegenomes.RAST.CDS.4910

4. Ornithine Decarboxylase, EC 4.1.1.17
   H+ + Ornithine → CO2 + Putrescine  (cytosol)
   Genes: Pseudomonas_E_yamanorum_MAG_02__testmultiplegenomes.RAST.CDS.4193

5. Spermidine Synthase, EC 2.5.1.16
   S-Adenosylmethioninamine + Putrescine → 5-Methylthioadenosine + H+ + Spermidine  (cytosol)
   Genes: (Pseudomonas_E_yamanorum_MAG_02__testmultiplegenomes.RAST.CDS.818 or Pseudomonas_E_yamanorum_MAG_02__testmultiplegenomes.RAST.CDS.715) or Pseudomonas_E_yamanorum_MAG_02__testmultiplegenomes.RAST.CDS.2808

6. N-acetyl-g-glutamyl-phosphate reductase, EC 1.2.1.38
   2-acetamido-5-oxopentanoate + NADP+ + phosphate ⇌ N-acetyl-L-gamma-glutamyl phosphate(3-) + H+ + NADPH  (cytosol)
   Genes: Pseudomonas_E_yamanorum_MAG_02__testmultiplegenomes.RAST.CDS.4178 or Pseudomonas_E_yamanorum_MAG_02__testmultiplegenomes.RAST.CDS.4890

7. L-Glutamate 5-Semialdehyde Dehydratase (Spontaneous)
   L-Glutamate 5-semialdehyde → 1-Pyrroline-5-carboxylate + H2O + H+  (cytosol)

Genes: Pseudomonas_E_yamanorum_MAG_02__testmultiplegenomes.RAST.CDS.2010, Pseudomonas_E_yamanorum_MAG_02__testmultiplegenomes.RAST.CDS.4110, Pseudomonas_E_yamanorum_MAG_02__testmultiplegenomes.RAST.CDS.309, Pseudomonas_E_yamanorum_MAG_02__testmultiplegenomes.RAST.CDS.2633, Pseudomonas_E_yamanorum_MAG_02__testmultiplegenomes.RAST.CDS.695, Pseudomonas_E_yamanorum_MAG_02__testmultiplegenomes.RAST.CDS.1944, Pseudomonas_E_yamanorum_MAG_02__testmultiplegenomes.RAST.CDS.2092, Pseudomonas_E_yamanorum_MAG_02__testmultiplegenomes.RAST.CDS.4013, Pseudomonas_E_yamanorum_MAG_02__testmultiplegenomes.RAST.CDS.2415, Pseudomonas_E_yamanorum_MAG_02__testmultiplegenomes.RAST.CDS.3413, Pseudomonas_E_yamanorum_MAG_02__testmultiplegenomes.RAST.CDS.4247, Pseudomonas_E_yamanorum_MAG_02__testmultiplegenomes.RAST.CDS.1690, Pseudomonas_E_yamanorum_MAG_02__testmultiplegenomes.RAST.CDS.1432, Pseudomonas_E_yamanorum_MAG_02__testmultiplegenomes.RAST.CDS.3922, Pseudomonas_E_yamanorum_MAG_02__testmultiplegenomes.RAST.CDS.5263, Pseudomonas_E_yamanorum_MAG_02__testmultiplegenomes.RAST.CDS.2009, Pseudomonas_E_yamanorum_MAG_02__testmultiplegenomes.RAST.CDS.4178, Pseudomonas_E_yamanorum_MAG_02__testmultiplegenomes.RAST.CDS.4890, Pseudomonas_E_yamanorum_MAG_02__testmultiplegenomes.RAST.CDS.2650, Pseudomonas_E_yamanorum_MAG_02__testmultiplegenomes.RAST.CDS.4385, Pseudomonas_E_yamanorum_MAG_02__testmultiplegenomes.RAST.CDS.4865, Pseudomonas_E_yamanorum_MAG_02__testmultiplegenomes.RAST.CDS.4910, Pseudomonas_E_yamanorum_MAG_02__testmultiplegenomes.RAST.CDS.4193, Pseudomonas_E_yamanorum_MAG_02__testmultiplegenomes.RAST.CDS.818, Pseudomonas_E_yamanorum_MAG_02__testmultiplegenomes.RAST.CDS.715, Pseudomonas_E_yamanorum_MAG_02__testmultiplegenomes.RAST.CDS.2808